One subsystem of AGORA2 Salmonella enterica subsp enterica serovar Agona str 51 E 09, a genome-scale metabolic model of Salmonella enterica subsp enterica serovar Agona str 51 E 09, version 2.01: 20 reactions and 29 genes.

- N-acetylneuraminate -> N-acetyl-D-mannosamine + Pyruvate in the cytosol. N-Acetylneuraminate lyase (EC 4.1.3.3), encoded by (SA51_RS09455 or WP_001029668.1) or (WP_001029668.1 or SA51_RS09455). Rhea 23299; KEGG R01811; MetaNetX MNXR95296.
- N-acetyl-D-mannosamine + ATP -> N-acetyl-D-mannosamine 6-phosphate(2-) + ADP + H+ in the cytosol. N-Acetyl-D-Mannosamine Kinase (EC 2.7.1.60), encoded by SA51_RS09440 or WP_000208983.1. Rhea 25256; KEGG R02705; MetaNetX MNXR95805.
- N-acetyl-D-mannosamine 6-phosphate(2-) <-> N-acetyl-D-glucosamine 6-phosphate(2-) in the cytosol. N-acetylmannosamine 6-phosphate epimerase (EC 5.1.3.9), encoded by WP_000054439.1 or SA51_RS09445. MetaNetX MNXR81674.
- N-acetyl-D-glucosamine 6-phosphate(2-) <-> N-Acetyl-D-glucosamine 1-phosphate in the cytosol. Phosphoacetylglucosamine Mutase (EC 5.4.2.3), encoded by SA51_RS21055 or WP_000816454.1. MetaNetX MNXR95250.
- N-Acetyl-D-glucosamine 1-phosphate + H+ + UTP -> Diphosphate + UDP-N-acetyl-alpha-D-glucosamine(2-) in the cytosol. UDP-N-Acetylglucosamine Diphosphorylase (EC 2.7.7.23), encoded by 1265628.3.2956_5_4.peg. MetaNetX MNXR105033.
- UDP-N-acetyl-alpha-D-glucosamine(2-) <-> UDP-N-acetyl-D-mannosamine in the cytosol. UDP-N-acetylglucosamine 2-epimerase (EC 5.1.3.14), encoded by SA51_RS10485. MetaNetX MNXR55976.
- H2O + 2 NAD+ + UDP-N-acetyl-D-mannosamine -> 3 H+ + 2 NADH + UDP-N-acetyl-D-mannosaminouronate in the cytosol. UDP-N-acetyl-D-mannosamine oxidoreductase (EC 1.1.1.336), encoded by WP_000011233.1 or SA51_RS10490. MetaNetX MNXR55975.
- H2O + UDP-N-acetyl-alpha-D-glucosamine(2-) <-> N-acetyl-D-mannosamine + H+ + UDP in the cytosol. UDP-N-acetyl-D-glucosamine 2-epimerase (Hydrolysis) (EC 3.2.1.183, 5.1.3.14, 5.1.3.7), encoded by SA51_RS10485. KEGG R00414; MetaNetX MNXR105025.
- N-acetyl-D-mannosamine + phosphate <-> N-acetyl-D-mannosamine 6-phosphate(2-) + H2O in the cytosol. N-Acetyl-D-mannosamine 6-phosphate hydrolase, encoded by WP_000830109.1.
- UDP-N-acetyl-alpha-D-glucosamine(2-) <-> UDP-N-acetyl-D-galactosamine(2-) in the cytosol. UDP-N-Acetylglucosamine 4-Epimerase (EC 5.1.3.7), encoded by SA51_RS24120 or (SA51_RS12155 or WP_001265467.1 or SA51_RS24120). MetaNetX MNXR55978.
- (R)-3-Hydroxytetradecanoyl-[acyl-carrier protein] + UDP-N-acetyl-alpha-D-glucosamine(2-) <-> acyl carrier protein + UDP-3-O-(3-hydroxytetradecanoyl)-N-acetylglucosamine in the cytosol. UDP-N-acetylglucosamine acyltransferase (EC 2.3.1.129), encoded by SA51_RS26140 or WP_000565950.1. MetaNetX MNXR38095.
- Phosphoenolpyruvate + UDP-N-acetyl-alpha-D-glucosamine(2-) <-> phosphate + UDP-N-acetyl-3-O-(1-carboxyvinyl)-D-glucosamine in the cytosol. UDP-N-acetylglucosamine 1-carboxyvinyltransferase (EC 2.5.1.7), encoded by WP_000357288.1 or SA51_RS09295. MetaNetX MNXR55980.
- N-acetyl-D-glucosamine 6-phosphate(2-) + H2O -> Acetate + D-Glucosamine 6-phosphate in the cytosol. N-Acetylglucosamine-6-Phosphate Deacetylase (EC 3.5.1.25), encoded by SA51_RS27810 or WP_000271186.1. Rhea 22939; KEGG R02059; MetaNetX MNXR95528.
- D-Glucosamine 6-phosphate + H2O -> D-Fructose 6-phosphate + Ammonium in the cytosol. Glucosamine-6-Phosphate Deaminase (EC 3.5.99.6), encoded by SA51_RS27805 or WP_001237059.1. Rhea 12175; KEGG R00765; MetaNetX MNXR99905.
- D-Fructose 6-phosphate + L-glutamine -> D-Glucosamine 6-phosphate + L-glutamate in the cytosol. Glutamine-Fructose-6-Phosphate Transaminase (EC 2.6.1.16), encoded by 1265628.3.2955.peg. MetaNetX MNXR100107.
- N,N-diacetylchitobiose + H2O <-> 2 N-acetyl-D-glucosamine in the cytosol. Hexosaminidase (EC 3.2.1.52), encoded by WP_000529340.1. MetaNetX MNXR5635.
- N-acetyl-D-glucosamine + ATP -> N-acetyl-D-glucosamine 6-phosphate(2-) + ADP + H+ in the cytosol. N-Acetylglucosamine Kinase (EC 2.7.1.59), no gene assigned. Rhea 17420; KEGG R01201; MetaNetX MNXR95249.
- CDPglucose -> CDP-4-dehydro-6-deoxy-D-glucose + H2O in the cytosol. CDPglucose 4,6-hydro-lyase (EC 4.2.1.45), encoded by SA51_RS12165 or (SA51_RS06780 or WP_024141161.1). MetaNetX MNXR15051.
- UDP-glucosamine <-> UDP-galactosamine in the cytosol. UDPglucosamine 4-epimerase, encoded by SA51_RS12155 or WP_001265467.1 or SA51_RS24120.
- ATP + D-Glucosamine -> ADP + D-Glucosamine 6-phosphate + H+ in the cytosol. Hexokinase (D-Glucosamine:ATP) (EC 2.7.1.1, 2.7.1.8), no gene assigned. Rhea 10951; KEGG R01961; MetaNetX MNXR100613.

Genes: SA51_RS21055, WP_000816454.1, SA51_RS09455, WP_001029668.1, SA51_RS27810, WP_000271186.1, WP_000529340.1, WP_000054439.1, SA51_RS09445, SA51_RS09440, WP_000208983.1, WP_000830109.1, SA51_RS12165, SA51_RS06780, WP_024141161.1, SA51_RS12155, WP_001265467.1, SA51_RS24120, SA51_RS27805, WP_001237059.1, 1265628.3.2955.peg, WP_000011233.1, SA51_RS10490, SA51_RS10485, SA51_RS26140, WP_000565950.1, WP_000357288.1, SA51_RS09295, 1265628.3.2956_5_4.peg

Subsystem: Aminosugar metabolism